Organism: Mus musculus
Category: Metabolic
Propagated by homology from PW020060

## Description
A triglyceride (TG, triacylglycerol, TAG, or triacylglyceride) is an ester derived from glycerol and three fatty acids. Triglycerides are the main constituents of body fat in humans and other animals, as well as vegetable fat. They are also present in the blood to enable the bidirectional transference of adipose fat and blood glucose from the liver, and are a major component of human skin oils. (Wikipedia) De novo biosynthesis of triglycerides is also known as the phosphatidic acid pathway, and it is mainly associated with the liver and adipose tissue. All membrane-localized enzymes are coloured dark green in the image. First, dihydroxyacetone phosphate (or glycerone phosphate) from glycolysis is used by the cytosolic enzyme glycerol-3-phosphate dehydrogenase [NAD(+)] to synthesize sn-glycerol 3-phosphate. Second, the mitochondrial outer membrane enzyme glycerol-3-phosphate acyltransferase esterifies an acyl-group to the sn-1 position of sn-glycerol 3-phosphate to form 1-acyl-sn-glycerol 3-phosphate (lysophosphatidic acid or LPA). The next three steps are localized to the endoplasmic reticulum membrane. The enzyme 1-acyl-sn-glycerol-3-phosphate acyltransferase converts LPA into phosphatidic acid (1,2-diacyl-sn-glycerol 3-phosphate) by esterifying an acyl-group to the sn-2 position of the glycerol backbone. Next, magnesium-dependent phosphatidate phosphatase catalyzes the conversion of phosphatidic acid into diacylglycerol. Last, the enzyme diacylglycerol O-acyltransferase synthesizes triacylglycerol from diacylglycerol and a fatty acyl-CoA.

## Proteins
Glycerol-3-phosphate dehydrogenase [NAD(+)], cytoplasmic (Gpd1, P13707)

## Metabolites
cis-Vaccenoyl-CoA; Coenzyme A; DG(20:0/24:1(15Z)/0:0); Dihydroxyacetone phosphate; Eicosanoyl-CoA; Glycerol 3-phosphate; Hydrogen Ion; LysoPA(20:0/0:0); NAD; NADH; Nervonoyl-CoA; PA(20:0/24:1(15Z)); Phosphate; TG(20:0/24:1(15Z)/18:1(11Z)); Water

## Reactions among these elements
1. Dihydroxyacetone phosphate + NADH => Glycerol 3-phosphate + NAD; catalyst: Glycerol-3-phosphate dehydrogenase [NAD(+)], cytoplasmic (Gpd1)
2. Eicosanoyl-CoA + Glycerol 3-phosphate => Coenzyme A + LysoPA(20:0/0:0); catalyst: Glycerol-3-phosphate acyltransferase (Gpam)
3. LysoPA(20:0/0:0) + Nervonoyl-CoA => Coenzyme A + PA(20:0/24:1(15Z)); catalyst: 1-Acyl-sn-glycerol-3-phosphate acyltransferase (Agpat2)
4. PA(20:0/24:1(15Z)) + Water => DG(20:0/24:1(15Z)/0:0) + Phosphate; catalyst: Phosphatidate phosphatase (Lpin1)
5. DG(20:0/24:1(15Z)/0:0) + cis-Vaccenoyl-CoA => TG(20:0/24:1(15Z)/18:1(11Z)) + Coenzyme A; catalyst: Diacylglycerol O-acyltransferase

Pathway: De Novo Triacylglycerol Biosynthesis TG(20:0/24:1(15Z)/18:1(11Z)) (PW135313)